AGORA2 Enterococcus faecalis TX1342: Galactose metabolism
Organism: Enterococcus faecalis TX1342
8 reactions and 14 genes.

1. galactose-6-phosphate isomerase (GAL6PI), EC 5.3.1.26
   6-Phospho-D-galactose <-> D-Tagatose 6-phosphate  (cytosol)
   Genes: HMPREF9518_RS16260 or HMPREF9518_RS16255

2. b-galactosidase (LACZ), EC 3.2.1.23
   H2O + Lactose -> D-Galactose + D-glucose  (cytosol)
   Genes: HMPREF9518_RS16055

3. Galactokinase (GALK), EC 2.7.1.6
   ATP + D-Galactose -> ADP + D-galactopyranose 1-phosphate + H+  (cytosol)
   Genes: HMPREF9518_RS05640

4. Galactose-1-Phosphate Uridylyltransferase (GALT), EC 2.7.7.10, 2.7.7.64
   D-galactopyranose 1-phosphate + H+ + UTP <-> Diphosphate + UDP-D-galactose(2-)  (cytosol)
   Genes: HMPREF9518_RS03255 or HMPREF9518_RS11365

5. UDPglucose 4-Epimerase (UDPG4E), EC 5.1.3.2
   UDPglucose <-> UDP-D-galactose(2-)  (cytosol)
   Genes: HMPREF9518_RS07820 or HMPREF9518_RS10305 or HMPREF9518_RS05685 or HMPREF9518_RS11360 or HMPREF9518_RS03250

6. UDPglucose-Hexose-1-Phosphate Uridylyltransferase (UGLT), EC 2.7.7.12
   D-galactopyranose 1-phosphate + UDPglucose <-> D-Glucose 1-phosphate + UDP-D-galactose(2-)  (cytosol)

7. UTP-Glucose-1-Phosphate Uridylyltransferase (GALU), EC 2.7.7.9
   D-Glucose 1-phosphate + H+ + UTP <-> Diphosphate + UDPglucose  (cytosol)
   Genes: HMPREF9518_RS15765

8. Tagatose-bisphosphate aldolase (TGBPA), EC 4.1.2.40
   D-Tagatose 1,6-biphosphate <-> Dihydroxyacetone phosphate + Glyceraldehyde 3-phosphate  (cytosol)
   Genes: HMPREF9518_RS16065 or HMPREF9518_RS10060

Genes: HMPREF9518_RS16260, HMPREF9518_RS16255, HMPREF9518_RS05640, HMPREF9518_RS03255, HMPREF9518_RS11365, HMPREF9518_RS15765, HMPREF9518_RS16055, HMPREF9518_RS16065, HMPREF9518_RS10060, HMPREF9518_RS07820, HMPREF9518_RS10305, HMPREF9518_RS05685, HMPREF9518_RS11360, HMPREF9518_RS03250